Cardiolipin Biosynthesis CL(i-13:0/14:0/15:0/18:2(9Z,11Z)) (PW233038)

Organism: Homo sapiens
Category: Metabolic

Description
Cardiolipin (CL) is an important component of the inner mitochondrial membrane where it constitutes about 20% of the total lipid composition. It is essential for the optimal function of numerous enzymes that are involved in mitochondrial energy metabolism (Wikipedia). Cardiolipin biosynthesis occurs mainly in the mitochondria, but there also exists an alternative synthesis route for CDP-diacylglycerol that takes place in the endoplasmic reticulum. This second route may supplement this pathway. All membrane-localized enzymes are coloured dark green in the image. First, dihydroxyacetone phosphate (or glycerone phosphate) from glycolysis is used by the cytosolic enzyme glycerol-3-phosphate dehydrogenase [NAD(+)] to synthesize sn-glycerol 3-phosphate. Second, the mitochondrial outer membrane enzyme glycerol-3-phosphate acyltransferase esterifies an acyl-group to the sn-1 position of sn-glycerol 3-phosphate to form 1-acyl-sn-glycerol 3-phosphate (lysophosphatidic acid or LPA). Third, the enzyme 1-acyl-sn-glycerol-3-phosphate acyltransferase converts LPA into phosphatidic acid (PA or 1,2-diacyl-sn-glycerol 3-phosphate) by esterifying an acyl-group to the sn-2 position of the glycerol backbone. PA is then transferred to the inner mitochondrial membrane to continue cardiolipin synthesis. Fourth, magnesium-dependent phosphatidate cytidylyltransferase catalyzes the conversion of PA into CDP-diacylglycerol. Fifth, CDP-diacylglycerol--glycerol-3-phosphate 3-phosphatidyltransferase synthesizes phosphatidylglycerophosphate (PGP). Sixth, phosphatidylglycerophosphatase and protein-tyrosine phosphatase dephosphorylates PGP to form phosphatidylglycerol (PG). Last, cardiolipin synthase catalyzes the synthesis of cardiolipin by transferring a phosphatidyl group from a second CDP-diacylglycerol to PG. It requires a divalent metal cation cofactor.

Reactions among these elements
1. Dihydroxyacetone phosphate + NADH => Glycerol 3-phosphate + NAD; catalysed by Glycerol-3-phosphate dehydrogenase [NAD(+)], cytoplasmic (GPD1)
2. Isotridecanoyl-CoA + Glycerol 3-phosphate => Coenzyme A + LysoPA(i-13:0/0:0); catalysed by Glycerol-3-phosphate acyltransferase (GPAM)

Proteins
Glycerol-3-phosphate dehydrogenase [NAD(+)], cytoplasmic (GPD1, P21695); 1-Acyl-sn-glycerol-3-phosphate acyltransferase epsilon (AGPAT5, Q9NUQ2); Phosphatidate cytidylyltransferase 2 (CDS2, O95674); CDP-diacylglycerol--glycerol-3-phosphate 3-phosphatidyltransferase, mitochondrial (PGS1, Q32NB8); Phosphatidylglycerophosphatase and protein-tyrosine phosphatase 1 (PTPMT1, Q8WUK0); Cardiolipin synthase (CRLS1, Q9UJA2); Glycerol-3-phosphate acyltransferase

Genes in the diagram
GPAM

Metabolites
Coenzyme A; Cytidine monophosphate; Cytidine triphosphate; Dihydroxyacetone phosphate; Glycerol 3-phosphate; Hydrogen Ion; Isotridecanoyl-CoA; LysoPA(i-13:0/0:0); NAD; NADH; PG(16:0/16:0); Phosphate; Pyrophosphate; Tetradecanoyl-CoA ; Water

References
PMID 16678169, PMID 21173190, PMID 22409430, PMID 16460752